AGORA2 Escherichia coli KTE136: Glycerophospholipid metabolism (part 1 of 2)
Organism: Escherichia coli KTE136
204 reactions and 68 genes.

1. 2-Acyl-1-(1-alkenyl)-sn-glycero-3-phosphate hydrolase (AAGPH)
   2-Acyl-1-(1-Alkenyl)-Sn-Glycero-3-Phosphate + H2O <-> 1-Alkenyl-2-acylglycerol + 2 H+ + phosphate  (cytosol)
   Genes: WP_001299673.1

2. CDPcholine:1-alkenyl-2-acylglycerol cholinephosphotransferase (AAGCPT)
   1-Alkenyl-2-acylglycerol + CDPcholine <-> Choline plasmalogen + CMP + H+  (cytosol)
   Genes: WP_001326708.1

3. Acetyl-CoA:1-alkyl-sn-glycero-3-phosphate 2-O-acetyltransferase (AGPAT)
   1-alkyl-sn-glycerol 3-phosphate(1-) + Acetyl-CoA + H+ <-> 2-Acetyl-1-alkyl-sn-glycero-3-phosphate + CoA  (cytosol)
   Genes: WP_000989414.1 or A1YO_RS11395

4. 14-methyl-hexa-decanoyl-ACP[acyl-carrier-protein] transferase (AIHPDCOATA), EC 2.3.1.180
   14-methyl-hexa-decanoyl-ACP + CoA <-> acyl carrier protein + fa12coa,Anteiso-C17:0 CoA Anteisoheptadecanoyl-CoA  (cytosol)
   Genes: A1YO_RS14215

5. 2-methylbutanoyl-CoA[acyl-carrier-protein] transferase (2MBCOATA), EC 2.3.1.180
   2-methylbutanoyl-CoA(4-) + acyl carrier protein <-> 2-methylbutanoyl-ACP,2-methylbutyryl-ACP + CoA  (cytosol)
   Genes: A1YO_RS14215

6. 12-methyl-tetra-decanoyl-ACP[acyl-carrier-protein] transferase (AIPDCOATA), EC 2.3.1.180
   12-methyl-tetra-decanoyl-ACP + CoA <-> acyl carrier protein + fa4coa,Anteiso-C15:0 CoA Anteisopentadecanoyl-CoA  (cytosol)
   Genes: A1YO_RS14215

7. 2-methylpropionyl-CoA[acyl-carrier-protein] transferase (IBCOATA), EC 2.3.1.180
   acyl carrier protein + isobutyryl-CoA(4-) <-> 2-methylpropionyl-ACP,isobutyryl-ACP + CoA  (cytosol)
   Genes: A1YO_RS14215

8. 14-methyl-pentadecanoyl-ACP[acyl-carrier-protein] transferase (IHDCOATA), EC 2.3.1.180
   14-methyl-pentadecanoyl-ACP + CoA <-> acyl carrier protein + fa6coa,Iso-C16:0 CoA Isohexadecanoyl-CoA  (cytosol)
   Genes: A1YO_RS14215

9. 15-methyl-hexa-decanoyl-ACP[acyl-carrier-protein] transferase (IHPDCOATA), EC 2.3.1.180
   15-methyl-hexa-decanoyl-ACP + CoA <-> acyl carrier protein + fa11coa, Iso-C17:0 CoA Isoheptadecanoyl-CoA  (cytosol)
   Genes: A1YO_RS14215

10. 13-methyl-tetra-decanoyl-ACP[acyl-carrier-protein] transferase (IPDCOATA), EC 2.3.1.180
   13-methyl-tetra-decanoyl-ACP + CoA <-> acyl carrier protein + fa3coa,Iso-C15:0 CoA Isopentadecanoyl-CoA  (cytosol)
   Genes: A1YO_RS14215

11. 12-methyl-tridecanoyl-ACP[acyl-carrier-protein] transferase (ITDCOATA), EC 2.3.1.180
   12-methyl-tridecanoyl-ACP + CoA <-> acyl carrier protein + fa1coa,Iso-C14:0 CoA Isotetradecanoyl-CoA  (cytosol)
   Genes: A1YO_RS14215

12. 3-methylbutanoyl-CoA[acyl-carrier-protein] transferase (IVCOATA), EC 2.3.1.180
   acyl carrier protein + Isovaleryl-CoA <-> 3-methylbutanoyl-ACP,isovaleryl-ACP + CoA  (cytosol)
   Genes: A1YO_RS14215

13. hexadecanoyl-ACP[acyl-carrier-protein] transferase (PMTCOATA), EC 2.3.1.180
   CoA + Palmitoyl-ACP (n-C16:0ACP) <-> acyl carrier protein + Palmitoyl-CoA (n-C16:0CoA)  (cytosol)
   Genes: A1YO_RS14215

14. stearyl-ACP[acyl-carrier-protein] transferase (STCOATA), EC 2.3.1.180
   CoA + Octadecanoyl-ACP (n-C18:0ACP) <-> acyl carrier protein + Stearoyl-CoA (n-C18:0CoA)  (cytosol)
   Genes: A1YO_RS14215

15. tetradecanoyl-ACP[acyl-carrier-protein] transferase (TDCOATA), EC 2.3.1.180
   CoA + Myristoyl-ACP (n-C14:0ACP) <-> acyl carrier protein + Tetradecanoyl-CoA (n-C14:0CoA)  (cytosol)
   Genes: A1YO_RS14215

16. myristoyl-1-acylglycerol-3-phosphate O-acyltransferase (ACOAAGPAT140), EC 2.3.1.51
   1-tetradecanoyl-sn-glycerol 3-phosphate + Tetradecanoyl-CoA (n-C14:0CoA) -> CoA + 1,2-ditetradecanoyl-sn-glycerol 3-phosphate  (cytosol)
   Genes: WP_000965712.1 or A1YO_RS05330

17. CDP-diacylglycerol synthetase (n-C14:0) (DASYN140), EC 2.7.7.41
   CTP + H+ + 1,2-ditetradecanoyl-sn-glycerol 3-phosphate -> CDP-1,2-ditetradecanoylglycerol + Diphosphate  (cytosol)
   Genes: WP_000922446.1 or A1YO_RS18640 or A1YO_RS12940

18. CDP-Diacylglycerol pyrophostatase (n-C14:0) (CDAPPA140), EC 3.6.1.26
   CDP-1,2-ditetradecanoylglycerol + H2O -> CMP + 2 H+ + 1,2-ditetradecanoyl-sn-glycerol 3-phosphate  (cytosol)
   Genes: WP_000708998.1 or A1YO_RS00485

19. Phosphatidylglycerol synthase (n-C14:0) (PGSA140), EC 2.7.8.5
   CDP-1,2-ditetradecanoylglycerol + Glycerol 3-phosphate -> CMP + H+ + Phosphatidylglycerophosphate (ditetradecanoyl, n-C14:0)  (cytosol)
   Genes: WP_001160187.1 or A1YO_RS12945 or A1YO_RS10625

20. phosphatidylglycerol phosphate phosphatase (n-C14:0) (PGPP140), EC 3.1.3.27
   H2O + Phosphatidylglycerophosphate (ditetradecanoyl, n-C14:0) -> Phosphatidylglycerol (ditetradecanoyl, n-C14:0) + phosphate  (cytosol)
   Genes: (A1YO_RS17655 or WP_000154044.1) or (A1YO_RS13420 or WP_001256538.1)

21. myristoyl-cardiolipin synthase (CLPNS140), EC 2.7.8.-
   2 Phosphatidylglycerol (ditetradecanoyl, n-C14:0) <-> cardiolipin (tetratetradecanoyl, n-C14:0) + Glycerol  (cytosol)
   Genes: A1YO_RS13565 or A1YO_RS15695

22. palmitoyl-cardiolipin synthase (CLPNS160), EC 2.7.8.-
   2 Phosphatidylglycerol (dihexadecanoyl, n-C16:0) <-> cardiolipin (tetrahexadecanoyl, n-C16:0) + Glycerol  (cytosol)
   Genes: A1YO_RS13565 or A1YO_RS15695

23. stearoyl-cardiolipin synthase (CLPNS180), EC 2.7.8.-
   2 Phosphatidylglycerol (dioctadecanoyl, n-C18:0) <-> cardiolipin (tetraoctadecanoyl, n-C18:0) + Glycerol  (cytosol)
   Genes: A1YO_RS13565 or A1YO_RS15695

24. anteisopentadecanoyl-cardiolipin synthase (CLPNSAI15), EC 2.7.8.-
   2 Phosphatidylglycerol (12-methyl-tetradecanoyl, anteiso-C15) <-> cardiolipin (12-methyl-tetradecanoyl, anteiso-C15) + Glycerol  (cytosol)
   Genes: A1YO_RS15695 or A1YO_RS13565

25. anteisoheptadecanoyl-cardiolipin synthase (CLPNSAI17), EC 2.7.8.-
   2 Phosphatidylglycerol (14-methyl-hexadecanoyl, anteiso-C17) <-> cardiolipin (14-methyl-hexadecanoyl, anteiso-C17) + Glycerol  (cytosol)
   Genes: A1YO_RS15695 or A1YO_RS13565

26. isotetradecanoyl-cardiolipin synthase (CLPNSI14), EC 2.7.8.-
   2 Phosphatidylglycerol (12-methyltridecanoyl, iso-C14) <-> cardiolipin (12-methyl-tridecanoyl, iso-C14) + Glycerol  (cytosol)
   Genes: A1YO_RS15695 or A1YO_RS13565

27. isopentadecanoyl-cardiolipin synthase (CLPNSI15), EC 2.7.8.-
   2 Phosphatidylglycerol (13-methyltetradecanoyl, iso-C15) <-> cardiolipin (13-methyl-tetradecanoyl, iso-C15) + Glycerol  (cytosol)
   Genes: A1YO_RS15695 or A1YO_RS13565

28. isohexadecanoyl-cardiolipin synthase (CLPNSI16), EC 2.7.8.-
   2 Phosphatidylglycerol (14-methylpentadecanoyl, iso-C16) <-> cardiolipin (14-methyl-pentadecanoyl, iso-C16) + Glycerol  (cytosol)
   Genes: A1YO_RS15695 or A1YO_RS13565

29. isoheptadecanoyl-cardiolipin synthase (CLPNSI17), EC 2.7.8.-
   2 Phosphatidylglycerol (15-methyl-hexadecanoyl, iso-C17) <-> cardiolipin (15-methyl-hexadecanoyl, iso-C17) + Glycerol  (cytosol)
   Genes: A1YO_RS15695 or A1YO_RS13565

30. Glycerol dehydrogenase (GLYCDx), EC 1.1.1.6
   Glycerol + NAD+ -> glycerone + H+ + NADH  (cytosol)
   Genes: (WP_000374004.1 or A1YO_RS16870 or A1YO_RS00340) or (A1YO_RS00340 or A1YO_RS16870 or WP_000374004.1)

31. Glycerol Kinase (GLYK), EC 2.7.1.30
   ATP + Glycerol -> ADP + Glycerol 3-phosphate + H+  (cytosol)
   Genes: WP_000136788.1 or A1YO_RS00445

32. glycerol-3-phosphate acyltransferase (C12:0) (G3PAT120), EC 2.3.1.15
   Dodecanoyl-ACP (n-C12:0ACP) + Glycerol 3-phosphate -> 1-acyl-sn-glycerol 3-phosphate(2-) + acyl carrier protein  (cytosol)
   Genes: (A1YO_RS21380 or WP_001272796.1) or (A1YO_RS14225 and A1YO_RS05115)

33. 1-tetradecanoyl-sn-glycerol 3-phosphate O-acyltransferase (n-C12:0) (AGPAT120), EC 2.3.1.51
   1-acyl-sn-glycerol 3-phosphate(2-) + Dodecanoyl-ACP (n-C12:0ACP) -> acyl carrier protein + 1,2-didodecanoyl-sn-glycerol 3-phosphate  (cytosol)
   Genes: WP_000965712.1 or A1YO_RS05330

34. CDP-diacylglycerol synthetase (n-C12:0) (DASYN120), EC 2.7.7.41
   CTP + H+ + 1,2-didodecanoyl-sn-glycerol 3-phosphate -> CDP-1,2-didodecanoylglycerol + Diphosphate  (cytosol)
   Genes: A1YO_RS18640 or WP_000922446.1 or A1YO_RS12940

35. CDP-Diacylglycerol pyrophostatase (n-C12:0) (CDAPPA120), EC 3.6.1.26
   CDP-1,2-didodecanoylglycerol + H2O -> CMP + 2 H+ + 1,2-didodecanoyl-sn-glycerol 3-phosphate  (cytosol)
   Genes: WP_000708998.1 or A1YO_RS00485

36. Phosphatidylglycerol synthase (n-C12:0) (PGSA120), EC 2.7.8.5
   CDP-1,2-didodecanoylglycerol + Glycerol 3-phosphate -> CMP + H+ + Phosphatidylglycerophosphate (didodecanoyl, n-C12:0)  (cytosol)
   Genes: WP_001160187.1 or A1YO_RS12945 or A1YO_RS10625

37. phosphatidylglycerol phosphate phosphatase (n-C14:0) (PGPP120), EC 3.1.3.27
   H2O + Phosphatidylglycerophosphate (didodecanoyl, n-C12:0) -> Phosphatidylglycerol (didodecanoyl, n-C12:0) + phosphate  (cytosol)
   Genes: (WP_000154044.1 or A1YO_RS17655) or (WP_001256538.1 or A1YO_RS13420)

38. Phosphatidylserine syntase (n-C12:0) (PSSA120), EC 2.7.8.8
   CDP-1,2-didodecanoylglycerol + L-serine -> CMP + H+ + phosphatidylserine (didodecanoyl, n-C12:0)  (cytosol)
   Genes: A1YO_RS07475

39. Phosphatidylserine decarboxylase (n-C12:0) (PSD120), EC 4.1.1.65
   H+ + phosphatidylserine (didodecanoyl, n-C12:0) -> CO2 + phosphatidylethanolamine (didodecanoyl, n-C12:0)  (cytosol)
   Genes: A1YO_RS20800

40. Lysophospholipase L1 (2-acylglycerophosphotidate, n-C12:0) (LPLIPAL1A120), EC 3.1.1.5
   1-acyl-sn-glycerol 3-phosphate(2-) + H2O -> laurate + Glycerol 3-phosphate + H+  (cytosol)
   Genes: A1YO_RS01160 or WP_000487654.1

41. glycerol-3-phosphate acyltransferase (C14:0) (G3PAT140), EC 2.3.1.15
   Glycerol 3-phosphate + Myristoyl-ACP (n-C14:0ACP) -> 1-tetradecanoyl-sn-glycerol 3-phosphate + acyl carrier protein  (cytosol)
   Genes: (WP_001272796.1 or A1YO_RS21380) or (A1YO_RS14225 and A1YO_RS05115)

42. 1-tetradecanoyl-sn-glycerol 3-phosphate O-acyltransferase (n-C14:0) (AGPAT140), EC 2.3.1.51
   1-tetradecanoyl-sn-glycerol 3-phosphate + Myristoyl-ACP (n-C14:0ACP) -> acyl carrier protein + 1,2-ditetradecanoyl-sn-glycerol 3-phosphate  (cytosol)
   Genes: WP_000965712.1 or A1YO_RS05330

43. Lysophospholipase L1 (2-acylglycerophosphotidate, n-C14:0) (LPLIPAL1A140), EC 3.1.1.5
   1-tetradecanoyl-sn-glycerol 3-phosphate + H2O -> Glycerol 3-phosphate + H+ + tetradecanoate (n-C14:0)  (cytosol)
   Genes: WP_000487654.1 or A1YO_RS01160

44. glycerol-3-phosphate acyltransferase (C14:1) (G3PAT141), EC 2.3.1.15
   Glycerol 3-phosphate + cis-tetradec-7-enoyl-[acyl-carrier protein] (n-C14:1) -> 1-tetradec-7-enoyl-sn-glycerol 3-phosphate + acyl carrier protein  (cytosol)
   Genes: (A1YO_RS21380 or WP_001272796.1) or (A1YO_RS05115 and A1YO_RS14225)

45. 1-tetradec-7-enoyl-sn-glycerol 3-phosphate O-acyltransferase (n-C14:1) (AGPAT141), EC 2.3.1.51
   1-tetradec-7-enoyl-sn-glycerol 3-phosphate + cis-tetradec-7-enoyl-[acyl-carrier protein] (n-C14:1) -> acyl carrier protein + 1,2-ditetradec-7-enoyl-sn-glycerol 3-phosphate  (cytosol)
   Genes: A1YO_RS05330 or WP_000965712.1

46. CDP-diacylglycerol synthetase (n-C14:1) (DASYN141), EC 2.7.7.41
   CTP + H+ + 1,2-ditetradec-7-enoyl-sn-glycerol 3-phosphate -> CDP-1,2-ditetradec-7-enoylglycerol + Diphosphate  (cytosol)
   Genes: A1YO_RS12940 or WP_000922446.1 or A1YO_RS18640

47. CDP-Diacylglycerol pyrophostatase (n-C14:1) (CDAPPA141), EC 3.6.1.26
   CDP-1,2-ditetradec-7-enoylglycerol + H2O -> CMP + 2 H+ + 1,2-ditetradec-7-enoyl-sn-glycerol 3-phosphate  (cytosol)
   Genes: WP_000708998.1 or A1YO_RS00485

48. Phosphatidylglycerol synthase (n-C14:1) (PGSA141), EC 2.7.8.5
   CDP-1,2-ditetradec-7-enoylglycerol + Glycerol 3-phosphate -> CMP + H+ + Phosphatidylglycerophosphate (ditetradec-7-enoyl, n-C14:1)  (cytosol)
   Genes: A1YO_RS10625 or WP_001160187.1 or A1YO_RS12945

49. phosphatidylglycerol phosphate phosphatase (n-C14:1) (PGPP141), EC 3.1.3.27
   H2O + Phosphatidylglycerophosphate (ditetradec-7-enoyl, n-C14:1) -> Phosphatidylglycerol (ditetradec-7-enoyl, n-C14:1) + phosphate  (cytosol)
   Genes: (A1YO_RS17655 or WP_000154044.1) or (WP_001256538.1 or A1YO_RS13420)

50. Phosphatidylserine syntase (n-C14:1) (PSSA141), EC 2.7.8.8
   CDP-1,2-ditetradec-7-enoylglycerol + L-serine -> CMP + H+ + phosphatidylserine (ditetradec-7-enoyl, n-C14:1)  (cytosol)
   Genes: A1YO_RS07475

51. Phosphatidylserine decarboxylase (n-C14:1) (PSD141), EC 4.1.1.65
   H+ + phosphatidylserine (ditetradec-7-enoyl, n-C14:1) -> CO2 + phosphatidylethanolamine (ditetradec-7-enoyl, n-C14:1)  (cytosol)
   Genes: A1YO_RS20800

52. Lysophospholipase L1 (2-acylglycerophosphotidate, n-C14:1) (LPLIPAL1A141), EC 3.1.1.5
   1-tetradec-7-enoyl-sn-glycerol 3-phosphate + H2O -> Glycerol 3-phosphate + H+ + tetradecenoate (n-C14:1)  (cytosol)
   Genes: A1YO_RS01160 or WP_000487654.1

53. glycerol-3-phosphate acyltransferase (C16:0) (G3PAT160), EC 2.3.1.15
   Glycerol 3-phosphate + Palmitoyl-ACP (n-C16:0ACP) -> 1-hexadecanoyl-sn-glycerol 3-phosphate + acyl carrier protein  (cytosol)
   Genes: (WP_001272796.1 or A1YO_RS21380) or (A1YO_RS05115 and A1YO_RS14225)

54. palmitoyl-1-acylglycerol-3-phosphate O-acyltransferase (ACOAAGPAT160), EC 2.3.1.51
   1-hexadecanoyl-sn-glycerol 3-phosphate + Palmitoyl-CoA (n-C16:0CoA) -> CoA + 1,2-dihexadecanoyl-sn-glycerol 3-phosphate  (cytosol)
   Genes: WP_000965712.1 or A1YO_RS05330

55. CDP-diacylglycerol synthetase (n-C16:0) (DASYN160), EC 2.7.7.41
   CTP + H+ + 1,2-dihexadecanoyl-sn-glycerol 3-phosphate -> CDP-1,2-dihexadecanoylglycerol + Diphosphate  (cytosol)
   Genes: A1YO_RS18640 or WP_000922446.1 or A1YO_RS12940

56. CDP-Diacylglycerol pyrophostatase (n-C16:0) (CDAPPA160), EC 3.6.1.26
   CDP-1,2-dihexadecanoylglycerol + H2O -> CMP + 2 H+ + 1,2-dihexadecanoyl-sn-glycerol 3-phosphate  (cytosol)
   Genes: WP_000708998.1 or A1YO_RS00485

57. Phosphatidylglycerol synthase (n-C16:0) (PGSA160), EC 2.7.8.5
   CDP-1,2-dihexadecanoylglycerol + Glycerol 3-phosphate -> CMP + H+ + Phosphatidylglycerophosphate (dihexadecanoyl, n-C16:0)  (cytosol)
   Genes: A1YO_RS12945 or WP_001160187.1 or A1YO_RS10625

58. phosphatidylglycerol phosphate phosphatase (n-C16:0) (PGPP160), EC 3.1.3.27
   H2O + Phosphatidylglycerophosphate (dihexadecanoyl, n-C16:0) -> Phosphatidylglycerol (dihexadecanoyl, n-C16:0) + phosphate  (cytosol)
   Genes: (A1YO_RS17655 or WP_000154044.1) or (A1YO_RS13420 or WP_001256538.1)

59. Phosphatidylserine syntase (n-C16:0) (PSSA160), EC 2.7.8.8
   CDP-1,2-dihexadecanoylglycerol + L-serine -> CMP + H+ + phosphatidylserine (dihexadecanoyl, n-C16:0)  (cytosol)
   Genes: A1YO_RS07475

60. Phosphatidylserine decarboxylase (n-C16:0) (PSD160), EC 4.1.1.65
   H+ + phosphatidylserine (dihexadecanoyl, n-C16:0) -> CO2 + phosphatidylethanolamine (dihexadecanoyl, n-C16:0)  (cytosol)
   Genes: A1YO_RS20800

61. 1-hexadecanoyl-sn-glycerol 3-phosphate O-acyltransferase (n-C16:0) (AGPAT160), EC 2.3.1.51
   1-hexadecanoyl-sn-glycerol 3-phosphate + Palmitoyl-ACP (n-C16:0ACP) -> acyl carrier protein + 1,2-dihexadecanoyl-sn-glycerol 3-phosphate  (cytosol)
   Genes: A1YO_RS05330 or WP_000965712.1

62. Lysophospholipase L1 (2-acylglycerophosphotidate, n-C16:0) (LPLIPAL1A160), EC 3.1.1.5
   1-hexadecanoyl-sn-glycerol 3-phosphate + H2O -> Glycerol 3-phosphate + H+ + Hexadecanoate (n-C16:0)  (cytosol)
   Genes: WP_000487654.1 or A1YO_RS01160

63. glycerol-3-phosphate acyltransferase (C16:1) (G3PAT161), EC 2.3.1.15
   Glycerol 3-phosphate + cis-hexadec-9-enoyl-[acyl-carrier protein] (n-C16:1) -> 1-hexadec-9-enoyl-sn-glycerol 3-phosphate + acyl carrier protein  (cytosol)
   Genes: (A1YO_RS21380 or WP_001272796.1) or (A1YO_RS14225 and A1YO_RS05115)

64. 1-hexadec-7-enoyl-sn-glycerol 3-phosphate O-acyltransferase (n-C16:1) (AGPAT161), EC 2.3.1.51
   1-hexadec-9-enoyl-sn-glycerol 3-phosphate + cis-hexadec-9-enoyl-[acyl-carrier protein] (n-C16:1) -> acyl carrier protein + 1,2-dihexadec-9-enoyl-sn-glycerol 3-phosphate  (cytosol)
   Genes: A1YO_RS05330 or WP_000965712.1

65. CDP-diacylglycerol synthetase (n-C16:1) (DASYN161), EC 2.7.7.41
   CTP + H+ + 1,2-dihexadec-9-enoyl-sn-glycerol 3-phosphate -> CDP-1,2-dihexadec-9-enoylglycerol + Diphosphate  (cytosol)
   Genes: A1YO_RS18640 or WP_000922446.1 or A1YO_RS12940

66. CDP-Diacylglycerol pyrophostatase (n-C16:1) (CDAPPA161), EC 3.6.1.26
   CDP-1,2-dihexadec-9-enoylglycerol + H2O -> CMP + 2 H+ + 1,2-dihexadec-9-enoyl-sn-glycerol 3-phosphate  (cytosol)
   Genes: WP_000708998.1 or A1YO_RS00485

67. Phosphatidylglycerol synthase (n-C16:1) (PGSA161), EC 2.7.8.5
   CDP-1,2-dihexadec-9-enoylglycerol + Glycerol 3-phosphate -> CMP + H+ + Phosphatidylglycerophosphate (dihexadec-9-enoyl, n-C16:1)  (cytosol)
   Genes: WP_001160187.1 or A1YO_RS10625 or A1YO_RS12945

68. phosphatidylglycerol phosphate phosphatase (n-C16:1) (PGPP161), EC 3.1.3.27
   H2O + Phosphatidylglycerophosphate (dihexadec-9-enoyl, n-C16:1) -> Phosphatidylglycerol (dihexadec-9-enoyl, n-C16:1) + phosphate  (cytosol)
   Genes: (A1YO_RS17655 or WP_000154044.1) or (A1YO_RS13420 or WP_001256538.1)

69. Phosphatidylserine syntase (n-C16:1) (PSSA161), EC 2.7.8.8
   CDP-1,2-dihexadec-9-enoylglycerol + L-serine -> CMP + H+ + phosphatidylserine (dihexadec-9-enoyl, n-C16:1)  (cytosol)
   Genes: A1YO_RS07475

70. Phosphatidylserine decarboxylase (n-C16:1) (PSD161), EC 4.1.1.65
   H+ + phosphatidylserine (dihexadec-9-enoyl, n-C16:1) -> CO2 + phosphatidylethanolamine (dihexadec-9enoyl, n-C16:1)  (cytosol)
   Genes: A1YO_RS20800

71. Lysophospholipase L1 (2-acylglycerophosphotidate, n-C16:1) (LPLIPAL1A161), EC 3.1.1.5
   1-hexadec-9-enoyl-sn-glycerol 3-phosphate + H2O -> Glycerol 3-phosphate + H+ + Hexadecenoate (n-C16:1)  (cytosol)
   Genes: WP_000487654.1 or A1YO_RS01160

72. glycerol-3-phosphate acyltransferase (C18:0) (G3PAT180), EC 2.3.1.15
   Glycerol 3-phosphate + Octadecanoyl-ACP (n-C18:0ACP) -> 1-octadecanoyl-sn-glycerol 3-phosphate + acyl carrier protein  (cytosol)
   Genes: (WP_001272796.1 or A1YO_RS21380) or (A1YO_RS05115 and A1YO_RS14225)

73. stearoyl-1-acylglycerol-3-phosphate O-acyltransferase (ACOAAGPAT180), EC 2.3.1.51
   1-octadecanoyl-sn-glycerol 3-phosphate + Stearoyl-CoA (n-C18:0CoA) -> CoA + 1,2-dioctadecanoyl-sn-glycerol 3-phosphate  (cytosol)
   Genes: WP_000965712.1 or A1YO_RS05330

74. CDP-diacylglycerol synthetase (n-C18:0) (DASYN180), EC 2.7.7.41
   CTP + H+ + 1,2-dioctadecanoyl-sn-glycerol 3-phosphate -> CDP-1,2-dioctadecanoylglycerol + Diphosphate  (cytosol)
   Genes: A1YO_RS18640 or WP_000922446.1 or A1YO_RS12940

75. CDP-Diacylglycerol pyrophostatase (n-C18:0) (CDAPPA180), EC 3.6.1.26
   CDP-1,2-dioctadecanoylglycerol + H2O -> CMP + 2 H+ + 1,2-dioctadecanoyl-sn-glycerol 3-phosphate  (cytosol)
   Genes: A1YO_RS00485 or WP_000708998.1

76. Phosphatidylglycerol synthase (n-C18:0) (PGSA180), EC 2.7.8.5
   CDP-1,2-dioctadecanoylglycerol + Glycerol 3-phosphate -> CMP + H+ + Phosphatidylglycerophosphate (dioctadecanoyl, n-C18:0)  (cytosol)
   Genes: WP_001160187.1 or A1YO_RS10625 or A1YO_RS12945

77. phosphatidylglycerol phosphate phosphatase (n-C18:0) (PGPP180), EC 3.1.3.27
   H2O + Phosphatidylglycerophosphate (dioctadecanoyl, n-C18:0) -> Phosphatidylglycerol (dioctadecanoyl, n-C18:0) + phosphate  (cytosol)
   Genes: (A1YO_RS17655 or WP_000154044.1) or (WP_001256538.1 or A1YO_RS13420)

78. Phosphatidylserine syntase (n-C18:0) (PSSA180), EC 2.7.8.8
   CDP-1,2-dioctadecanoylglycerol + L-serine -> CMP + H+ + phosphatidylserine (dioctadecanoyl, n-C18:0)  (cytosol)
   Genes: A1YO_RS07475

79. Phosphatidylserine decarboxylase (n-C18:0) (PSD180), EC 4.1.1.65
   H+ + phosphatidylserine (dioctadecanoyl, n-C18:0) -> CO2 + phosphatidylethanolamine (dioctadecanoyl, n-C18:0)  (cytosol)
   Genes: A1YO_RS20800

80. 1-octadecanoyl-sn-glycerol 3-phosphate O-acyltransferase (n-C18:0) (AGPAT180), EC 2.3.1.51
   1-octadecanoyl-sn-glycerol 3-phosphate + Octadecanoyl-ACP (n-C18:0ACP) -> acyl carrier protein + 1,2-dioctadecanoyl-sn-glycerol 3-phosphate  (cytosol)
   Genes: WP_000965712.1 or A1YO_RS05330

81. Lysophospholipase L1 (2-acylglycerophosphotidate, n-C18:0) (LPLIPAL1A180), EC 3.1.1.5
   1-octadecanoyl-sn-glycerol 3-phosphate + H2O -> Glycerol 3-phosphate + H+ + octadecanoate (n-C18:0)  (cytosol)
   Genes: WP_000487654.1 or A1YO_RS01160

82. glycerol-3-phosphate acyltransferase (C18:1) (G3PAT181), EC 2.3.1.15
   Glycerol 3-phosphate + cis-octadec-11-enoyl-[acyl-carrier protein] (n-C18:1) -> 1-octadec-11-enoyl-sn-glycerol 3-phosphate + acyl carrier protein  (cytosol)
   Genes: (A1YO_RS21380 or WP_001272796.1) or (A1YO_RS14225 and A1YO_RS05115)

83. 1-octadec-7-enoyl-sn-glycerol 3-phosphate O-acyltransferase (n-C18:1) (AGPAT181), EC 2.3.1.51
   1-octadec-11-enoyl-sn-glycerol 3-phosphate + cis-octadec-11-enoyl-[acyl-carrier protein] (n-C18:1) -> acyl carrier protein + 1,2-dioctadec-11-enoyl-sn-glycerol 3-phosphate  (cytosol)
   Genes: A1YO_RS05330 or WP_000965712.1

84. CDP-diacylglycerol synthetase (n-C18:1) (DASYN181), EC 2.7.7.41
   CTP + H+ + 1,2-dioctadec-11-enoyl-sn-glycerol 3-phosphate -> CDP-1,2-dioctadec-11-enoylglycerol + Diphosphate  (cytosol)
   Genes: A1YO_RS12940 or WP_000922446.1 or A1YO_RS18640

85. CDP-Diacylglycerol pyrophostatase (n-C18:1) (CDAPPA181), EC 3.6.1.26
   CDP-1,2-dioctadec-11-enoylglycerol + H2O -> CMP + 2 H+ + 1,2-dioctadec-11-enoyl-sn-glycerol 3-phosphate  (cytosol)
   Genes: A1YO_RS00485 or WP_000708998.1

86. Phosphatidylglycerol synthase (n-C18:1) (PGSA181), EC 2.7.8.5
   CDP-1,2-dioctadec-11-enoylglycerol + Glycerol 3-phosphate -> CMP + H+ + Phosphatidylglycerophosphate (dioctadec-11-enoyl, n-C18:1)  (cytosol)
   Genes: A1YO_RS10625 or WP_001160187.1 or A1YO_RS12945

87. phosphatidylglycerol phosphate phosphatase (n-C18:1) (PGPP181), EC 3.1.3.27
   H2O + Phosphatidylglycerophosphate (dioctadec-11-enoyl, n-C18:1) -> Phosphatidylglycerol (dioctadec-11-enoyl, n-C18:1) + phosphate  (cytosol)
   Genes: (A1YO_RS17655 or WP_000154044.1) or (WP_001256538.1 or A1YO_RS13420)

88. Phosphatidylserine syntase (n-C18:1) (PSSA181), EC 2.7.8.8
   CDP-1,2-dioctadec-11-enoylglycerol + L-serine -> CMP + H+ + phosphatidylserine (dioctadec-11-enoyl, n-C18:1)  (cytosol)
   Genes: A1YO_RS07475

89. Phosphatidylserine decarboxylase (n-C18:1) (PSD181), EC 4.1.1.65
   H+ + phosphatidylserine (dioctadec-11-enoyl, n-C18:1) -> CO2 + phosphatidylethanolamine (dioctadec-11-enoyl, n-C18:1)  (cytosol)
   Genes: A1YO_RS20800

90. Lysophospholipase L1 (2-acylglycerophosphotidate, n-C18:1) (LPLIPAL1A181), EC 3.1.1.5
   1-octadec-11-enoyl-sn-glycerol 3-phosphate + H2O -> Glycerol 3-phosphate + H+ + octadecenoate (n-C18:1)  (cytosol)
   Genes: WP_000487654.1 or A1YO_RS01160

91. anteisopentadecanoyl-glycerol-3-phosphate O-acyltransferase (G3PATAI15), EC 2.3.1.15
   fa4coa,Anteiso-C15:0 CoA Anteisopentadecanoyl-CoA + Glycerol 3-phosphate + H+ -> 1-anteisopentadecanoyl-sn-glycerol 3-phosphate (12-methyl-tetradecanoyl, anteiso-C15) + CoA  (cytosol)
   Genes: (A1YO_RS21380 or WP_001272796.1) or (A1YO_RS05115 and A1YO_RS14225)

92. anteisopentadecanoyl-1-acylglycerol-3-phosphate O-acyltransferase (ACOAAGPATAI15), EC 2.3.1.51
   1-anteisopentadecanoyl-sn-glycerol 3-phosphate (12-methyl-tetradecanoyl, anteiso-C15) + fa4coa,Anteiso-C15:0 CoA Anteisopentadecanoyl-CoA -> CoA + H+ + 1,2-dianteisopentadecanoyl-sn-glycerol 3-phosphate (12-methyl-tetradecanoyl, anteiso-C15)  (cytosol)
   Genes: A1YO_RS05330 or WP_000965712.1

93. anteisopentadecanoyl-phosphatidate cytidylyltransferase (DASYNAI15), EC 2.7.7.41
   CTP + H+ + 1,2-dianteisopentadecanoyl-sn-glycerol 3-phosphate (12-methyl-tetradecanoyl, anteiso-C15) -> CDP-1,2-dianteisopentadecanoylglycerol (12-methyl-tetradecanoyl, anteiso-C15) + Diphosphate  (cytosol)
   Genes: A1YO_RS12940 or WP_000922446.1 or A1YO_RS18640

94. anteisopentadecanoyl-CDPdiacylglycerolsn-glycerol-3-phosphate 3-phosphatidyltransferase (PGSAAI15), EC 2.7.8.5
   CDP-1,2-dianteisopentadecanoylglycerol (12-methyl-tetradecanoyl, anteiso-C15) + Glycerol 3-phosphate -> CMP + H+ + Phosphatidylglycerophosphate (12-methyl-tetradecanoyl, anteiso-C15)  (cytosol)
   Genes: WP_001160187.1 or A1YO_RS12945 or A1YO_RS10625

95. anteisopentadecanoyl-Phosphatidylglycerophosphate phosphohydrolase (PGPPAI15), EC 3.1.3.27
   H2O + Phosphatidylglycerophosphate (12-methyl-tetradecanoyl, anteiso-C15) -> Phosphatidylglycerol (12-methyl-tetradecanoyl, anteiso-C15) + phosphate  (cytosol)
   Genes: (A1YO_RS17655 or WP_000154044.1) or (A1YO_RS13420 or WP_001256538.1)

96. anteisopentadecanoyl-CDPdiacylglycerol-serine O-phosphatidyltransferase (PSSAAI15), EC 2.7.8.8
   CDP-1,2-dianteisopentadecanoylglycerol (12-methyl-tetradecanoyl, anteiso-C15) + L-serine -> CMP + H+ + Phosphatidylserine (12-methyl-tetradecanoyl, anteiso-C15)  (cytosol)
   Genes: A1YO_RS07475

97. anteisopentadecanoyl-phosphatidylserine decarboxylase (PSDAI15), EC 4.1.1.65
   H+ + Phosphatidylserine (12-methyl-tetradecanoyl, anteiso-C15) -> CO2 + Phosphatidylethanolamine (12-methyl-tetradecanoyl, anteiso-C15)  (cytosol)
   Genes: A1YO_RS20800

98. anteisoheptadecanoyl-glycerol-3-phosphate O-acyltransferase (G3PATAI17), EC 2.3.1.15
   fa12coa,Anteiso-C17:0 CoA Anteisoheptadecanoyl-CoA + Glycerol 3-phosphate -> 1-anteisoheptadecanoyl-sn-glycerol 3-phosphate (14-methyl-hexadecanoyl, anteiso-C17) + CoA  (cytosol)
   Genes: (WP_001272796.1 or A1YO_RS21380) or (A1YO_RS14225 and A1YO_RS05115)

99. anteisoheptadecanoyl-1-acylglycerol-3-phosphate O-acyltransferase (ACOAAGPATAI17), EC 2.3.1.51
   1-anteisoheptadecanoyl-sn-glycerol 3-phosphate (14-methyl-hexadecanoyl, anteiso-C17) + fa12coa,Anteiso-C17:0 CoA Anteisoheptadecanoyl-CoA -> CoA + 1,2-dianteisoheptadecanoyl-sn-glycerol 3-phosphate (14-methyl-hexadecanoyl, anteiso-C17)  (cytosol)
   Genes: A1YO_RS05330 or WP_000965712.1

100. anteisoheptadecanoyl-phosphatidate cytidylyltransferase (DASYNAI17), EC 2.7.7.41
   CTP + H+ + 1,2-dianteisoheptadecanoyl-sn-glycerol 3-phosphate (14-methyl-hexadecanoyl, anteiso-C17) -> CDP-1,2-dianteisoheptadecanoylglycerol (14-methyl-hexadecanoyl, anteiso-C17) + Diphosphate  (cytosol)
   Genes: WP_000922446.1 or A1YO_RS18640 or A1YO_RS12940

101. anteisoheptadecanoyl-CDPdiacylglycerolsn-glycerol-3-phosphate 3-phosphatidyltransferase (PGSAAI17), EC 2.7.8.5
   CDP-1,2-dianteisoheptadecanoylglycerol (14-methyl-hexadecanoyl, anteiso-C17) + Glycerol 3-phosphate -> CMP + H+ + Phosphatidylglycerophosphate (14-methyl-hexadecanoyl, anteiso-C17)  (cytosol)
   Genes: WP_001160187.1 or A1YO_RS12945 or A1YO_RS10625

102. anteisoheptadecanoyl-Phosphatidylglycerophosphate phosphohydrolase (PGPPAI17), EC 3.1.3.27
   H2O + Phosphatidylglycerophosphate (14-methyl-hexadecanoyl, anteiso-C17) -> Phosphatidylglycerol (14-methyl-hexadecanoyl, anteiso-C17) + phosphate  (cytosol)
   Genes: (WP_000154044.1 or A1YO_RS17655) or (A1YO_RS13420 or WP_001256538.1)

103. anteisoheptadecanoyl-CDPdiacylglycerol-serine O-phosphatidyltransferase (PSSAAI17), EC 2.7.8.8
   CDP-1,2-dianteisoheptadecanoylglycerol (14-methyl-hexadecanoyl, anteiso-C17) + L-serine -> CMP + H+ + Phosphatidylserine (14-methyl-hexadecanoyl, anteiso-C17)  (cytosol)
   Genes: A1YO_RS07475